One subsystem of C_reinhardtii_iCre1355_auto (ankueken/network_reduction_by_balanced_complexes), a genome-scale metabolic model of Chlamydomonas reinhardtii: 32 reactions and 16 genes.

reaction | equation | compartment | EC | gene rule | PMID
Propanoate:CoA ligase (AMP-forming), cytosol | ATP + Coenzyme A + Propionate (n-C3:0) => AMP + Propanoyl-CoA + Diphosphate | cytosol | - | Cre01.g071662.t1.1 | -
propanoyl-CoA:NADP+ 2-oxidoreductase | Nicotinamide adenine dinucleotide phosphate + Propanoyl-CoA => H+ + Nicotinamide adenine dinucleotide phosphate - reduced + Propenoyl-CoA | cytosol | 1.3.1.-, 1.3.1.84 | - | -
3-Hydroxypropionyl-CoA hydro-lyase | H2O + Propenoyl-CoA => 3-Hydroxypropionyl-CoA | cytosol | 4.2.1.116, 4.2.1.17 | Cre16.g695050.t1.2 or Cre02.g091850.t1.2 | -
3-Hydroxypropionyl-CoA hydro-lyase | 3-Hydroxypropionyl-CoA => H2O + Propenoyl-CoA | cytosol | 4.2.1.116, 4.2.1.17 | Cre16.g695050.t1.2 or Cre02.g091850.t1.2 | -
propanoyl-CoA:NADP+ 2-oxidoreductase | H+ + Nicotinamide adenine dinucleotide phosphate - reduced + Propenoyl-CoA => Nicotinamide adenine dinucleotide phosphate + Propanoyl-CoA | cytosol | 1.3.1.-, 1.3.1.84 | - | -
3-hydroxypropionyl-CoA:NADP+ oxidoreductase | 3-Hydroxypropionyl-CoA + Nicotinamide adenine dinucleotide phosphate => 3-oxopropionyl-CoA + H+ + Nicotinamide adenine dinucleotide phosphate - reduced | cytosol | 1.1.1.- | - | -
3-hydroxypropionyl-CoA:NADP+ oxidoreductase | 3-oxopropionyl-CoA + H+ + Nicotinamide adenine dinucleotide phosphate - reduced => 3-Hydroxypropionyl-CoA + Nicotinamide adenine dinucleotide phosphate | cytosol | 1.1.1.- | - | -
3-oxopropionyl-CoA:NAD+ oxidoreductase | 3-oxopropionyl-CoA + H2O + Nicotinamide adenine dinucleotide phosphate => H+ + Malonyl-CoA + Nicotinamide adenine dinucleotide phosphate - reduced | cytosol | - | - | -
3-oxopropionyl-CoA:NAD+ oxidoreductase | H+ + Malonyl-CoA + Nicotinamide adenine dinucleotide phosphate - reduced => 3-oxopropionyl-CoA + H2O + Nicotinamide adenine dinucleotide phosphate | cytosol | - | - | -
malonyl-CoA decarboxylase | Malonyl-CoA => Acetyl-CoA + CO2 | cytosol | 4.1.1.9 | Cre02.g145200.t1.1 | -
1-aminocyclopropane-1-carboxylate aminohydrolase (isomerizing), chloroplast | 1-Aminocyclopropane-1-carboxylate + H2O => 2-Oxobutanoate + Ammonium | chloroplast | 3.5.99.7 | Cre07.g319320.t1.1 or Cre07.g319400.t1.2 | -
propanoyl-CoA:formate C-propanoyltransferase, chloroplast | 2-Oxobutanoate + Coenzyme A => Formate + Propanoyl-CoA | chloroplast | 2.3.1, 2.3.1.54 | Cre01.g044800.t1.2 | -
1-aminocyclopropane-1-carboxylate aminohydrolase (isomerizing), chloroplast | 2-Oxobutanoate + Ammonium => 1-Aminocyclopropane-1-carboxylate + H2O | chloroplast | 3.5.99.7 | Cre07.g319320.t1.1 or Cre07.g319400.t1.2 | -
1-aminocyclopropane-1-carboxylate aminohydrolase (isomerizing), mitochondria | 1-Aminocyclopropane-1-carboxylate + H2O => 2-Oxobutanoate + Ammonium | mitochondria | 3.5.99.7 | Cre07.g319320.t1.1 or Cre07.g319400.t1.2 | -
propanoyl-CoA:formate C-propanoyltransferase, mitochondria | 2-Oxobutanoate + Coenzyme A => Formate + Propanoyl-CoA | mitochondria | 2.3.1, 2.3.1.54 | Cre01.g044800.t1.2 | -
propionyladenylate:CoA propionyltransferase | AMP + H+ + Propanoyl-CoA => Coenzyme A + Propionyladenylate | mitochondria | - | Cre07.g353450.t1.2 | -
propionyladenylate:CoA propionyltransferase | Coenzyme A + Propionyladenylate => AMP + H+ + Propanoyl-CoA | mitochondria | - | Cre07.g353450.t1.2 | -
ATP:propanoate adenyltransferase | Propionyladenylate + Diphosphate => ATP + Propionate (n-C3:0) | mitochondria | - | Cre07.g353450.t1.2 | -
ATP:propanoate adenyltransferase | ATP + Propionate (n-C3:0) => Propionyladenylate + Diphosphate | mitochondria | - | Cre07.g353450.t1.2 | -
ATP:propanoate phosphotransferase, mitochondria | ATP + Propionate (n-C3:0) => ADP + Propanoyl phosphate | mitochondria | 2.7.2.15 | Cre17.g709850.t1.2 or Cre09.g396700.t1.2 | -
propanoyl-CoA:phosphate propanoyltransferase, mitochondria | Coenzyme A + Propanoyl phosphate => Phosphate + Propanoyl-CoA | mitochondria | 2.3.1.222, 2.3.1.8 | (Cre17.g699000.t1.2 or Cre17.g699000.t2.1) or Cre09.g396650.t1.2 | -
ATP:propanoate phosphotransferase, mitochondria | ADP + Propanoyl phosphate => ATP + Propionate (n-C3:0) | mitochondria | 2.7.2.15 | Cre17.g709850.t1.2 or Cre09.g396700.t1.2 | -
Propanoate:CoA ligase (AMP-forming), mitochondria | ATP + Coenzyme A + Propionate (n-C3:0) => AMP + H+ + Propanoyl-CoA + Diphosphate | mitochondria | 6.2.1.17 | Cre07.g353450.t1.2 | -
1-aminocyclopropane-1-carboxylate aminohydrolase (isomerizing), mitochondria | 2-Oxobutanoate + Ammonium => 1-Aminocyclopropane-1-carboxylate + H2O | mitochondria | 3.5.99.7 | Cre07.g319320.t1.1 or Cre07.g319400.t1.2 | -
ATP:propanoate phosphotransferase, chloroplast | ATP + Propionate (n-C3:0) => ADP + Propanoyl phosphate | chloroplast | 2.7.2.15 | Cre17.g709850.t1.2 or Cre09.g396700.t1.2 | -
propanoyl-CoA:phosphate propanoyltransferase, chloroplast | Coenzyme A + Propanoyl phosphate => Phosphate + Propanoyl-CoA | chloroplast | 2.3.1.222, 2.3.1.8 | (Cre17.g699000.t1.2 or Cre17.g699000.t2.1) or Cre09.g396650.t1.2 | -
ATP:propanoate phosphotransferase, chloroplast | ADP + Propanoyl phosphate => ATP + Propionate (n-C3:0) | chloroplast | 2.7.2.15 | Cre17.g709850.t1.2 or Cre09.g396700.t1.2 | -
Propanoate:CoA ligase (AMP-forming), chloroplast | ATP + Coenzyme A + Propionate (n-C3:0) => AMP + H+ + Propanoyl-CoA + Diphosphate | chloroplast | 6.2.1.17 | Cre01.g055408.t1.1 | -
3-Hydroxypropionyl-CoA hydro-lyase, mitochondria | 3-Hydroxypropionyl-CoA => H2O + Propenoyl-CoA | mitochondria | - | Cre10.g463150.t1.1 or Cre16.g695050.t1.2 or Cre03.g190850.t1.2 | -
3-Hydroxypropionyl-CoA hydro-lyase, mitochondria | H2O + Propenoyl-CoA => 3-Hydroxypropionyl-CoA | mitochondria | - | Cre10.g463150.t1.1 or Cre16.g695050.t1.2 or Cre03.g190850.t1.2 | -
propanoyl-CoA:NADP+ 2-oxidoreductase, nucleus | Nicotinamide adenine dinucleotide phosphate + Propanoyl-CoA => H+ + Nicotinamide adenine dinucleotide phosphate - reduced + Propenoyl-CoA | nucleus | 1.3.1.-, 1.3.1.84 | - | -
propanoyl-CoA:NADP+ 2-oxidoreductase, nucleus | H+ + Nicotinamide adenine dinucleotide phosphate - reduced + Propenoyl-CoA => Nicotinamide adenine dinucleotide phosphate + Propanoyl-CoA | nucleus | 1.3.1.-, 1.3.1.84 | - | -

Subsystem: Propanoate metabolism